SRR9275564.asm1 (Gibbons-Lab/2021_microbiome_course_data): Oxidative Phosphorylation
Organism: an organism or community that the file does not name
24 reactions and 32 genes.
The model file names no subsystems; reactions are grouped by the subsystem or pathway that their identifiers have in BiGG, VMH, KEGG or MetaCyc, so a group may be only a fragment of its pathway.

1. ATP synthase (four protons for one ATP) (periplasm), EC 3.6.3.14
   ADP [cytosol] + 4 H+ [periplasm] + Phosphate [cytosol] <=> ATP [cytosol] + H2O [cytosol] + 3 H+ [cytosol]
   Genes: k141_152_28 or (k141_152_28 and k141_152_35) or (k141_152_28 and k141_152_32 and k141_152_35)
   MetaNetX MNXR96136

2. Calcium transport via ABC system, EC 3.6.3.8
   ATP [cytosol] + Calcium [extracellular space] + H2O [cytosol] => ADP [cytosol] + Calcium [cytosol] + H+ [cytosol] + Phosphate [cytosol]
   Genes: k141_180_12
   Rhea 18105, 18106; MetaNetX MNXR96434

3. Cytochrome oxidase bd (ubiquinol-8: 2 protons)
   2 H+ [cytosol] + 0.5 O2 [cytosol] + Ubiquinol-8 [cytosol] => H2O [cytosol] + 2 H+ [extracellular space] + Ubiquinone-8 [cytosol]
   Genes: k141_282_115
   MetaNetX MNXR97031

4. Cytochrome oxidase bd (ubiquinol-8: 2 protons) (periplasm)
   2 H+ [cytosol] + 0.5 O2 [cytosol] + Ubiquinol-8 [cytosol] => H2O [cytosol] + 2 H+ [periplasm] + Ubiquinone-8 [cytosol]
   Genes: k141_282_115
   MetaNetX MNXR97031

5. Cytochrome c oxidase bb3  05 protons1 electron    periplasm
   2 Ferrocytochrome c C42H53FeN8O6S2 [cytosol] + H+ [cytosol] + 0.5 O2 [cytosol] => 2 Ferricytochrome c C42H52FeN8O6S2 [cytosol] + H2O [cytosol] + H+ [periplasm]

6. Hydrogenase (ubiquinone-8: 2 protons) (periplasm)
   Hydrogen [cytosol] + 2 H+ [cytosol] + Ubiquinone-8 [cytosol] => 2 H+ [periplasm] + Ubiquinol-8 [cytosol]
   Genes: k141_115_21
   Rhea 29059, 29060; MetaNetX MNXR100753

7. D-lactate dehydrogenase
   D-Lactate + Ubiquinone-8 => Pyruvate + Ubiquinol-8  (cytosol)
   Genes: k141_120_101 or k141_236_68
   Rhea 29079, 29080; MetaNetX MNXR101039

8. NADH dehydrogenase (ubiquinone-8 & 3 protons) (periplasm), EC 1.6.5.3
   4 H+ [cytosol] + NADH [cytosol] + Ubiquinone-8 [cytosol] => 3 H+ [periplasm] + NAD+ [cytosol] + Ubiquinol-8 [cytosol]
   Genes: (k141_115_15 and k141_115_17 and k141_115_19 and k141_115_20 and k141_115_21 and k141_115_22) or (k141_115_13 and k141_115_15 and k141_115_17 and k141_115_19 and k141_115_20 and k141_115_21 and k141_115_22) or (k141_115_13 and k141_115_15 and k141_115_16 and k141_115_17 and k141_115_19 and k141_115_20 and k141_115_21 and k141_115_22)
   MetaNetX MNXR101864

9. NADH dehydrogenase (demethylmenaquinone-8 & 3 protons) (periplasm), EC 1.6.5.3
   2-Demethylmenaquinone 8 [cytosol] + 4 H+ [cytosol] + NADH [cytosol] => 2-Demethylmenaquinol 8 [cytosol] + 3 H+ [periplasm] + NAD+ [cytosol]
   Genes: (k141_115_15 and k141_115_17 and k141_115_19 and k141_115_20 and k141_115_21 and k141_115_22) or (k141_115_13 and k141_115_15 and k141_115_17 and k141_115_19 and k141_115_20 and k141_115_21 and k141_115_22)
   MetaNetX MNXR101866

10. NADH dehydrogenase (ubiquinone-8 )
   H+ + NADH + Ubiquinone-8 => NAD+ + Ubiquinol-8  (cytosol)
   Genes: k141_115_13 or k141_201_57 or (k141_115_14 and k141_115_15 and k141_115_17 and k141_115_19 and k141_115_20 and k141_115_21)
   Rhea 29107, 29108; MetaNetX MNXR101872

11. NADH dehydrogenase (demethylmenaquinone-8 & 0 protons)
   2-Demethylmenaquinone 8 + H+ + NADH => 2-Demethylmenaquinol 8 + NAD+  (cytosol)
   Genes: k141_201_57 or (k141_115_14 and k141_115_15 and k141_115_17 and k141_115_19 and k141_115_20 and k141_115_21) or (k141_115_15 and k141_115_17 and k141_115_19 and k141_115_20 and k141_115_21 and k141_115_22)
   Rhea 30507, 30508; MetaNetX MNXR101876

12. NAD transhydrogenase, EC 1.6.1.1, 1.6.1.2, 1.6.1.3
   NAD+ + NADPH => NADH + NADP+  (cytosol)
   Genes: k141_236_49 or k141_336_13
   Rhea 11692, 11693; KEGG R00112; MetaNetX MNXR101898

13. Nitrite Reductase (NADH), EC 1.7.1.15, 1.7.1.4
   5 H+ + 3 NADH + Nitrite => 2 H2O + 3 NAD+ + Ammonium  (cytosol)
   Genes: k141_236_86
   Rhea 24628, 24629; KEGG R00787; MetaNetX MNXR102062

14. Polyphosphate kinase
   ATP + Phosphate => ADP + Diphosphate  (cytosol)
   Genes: k141_197_115

15. Polyphosphate kinase
   ATP + Diphosphate => ADP + Inorganic triphosphate  (cytosol)
   Genes: k141_197_115

16. Quinol monooxygenase (Ubiquinol-8)
   2 O2 + Ubiquinol-8 => 2 H+ + 2 Superoxide anion + Ubiquinone-8  (cytosol)
   Rhea 29175, 29176; MetaNetX MNXR103392

17. Succinate dehyrdogenase
   FADH2 + Ubiquinone-8 => FAD + Ubiquinol-8  (cytosol)
   Genes: k141_122_192
   MetaNetX MNXR104630

18. Succinate dehydrogenase (irreversible)
   Ubiquinone-8 + Succinate => Fumarate + Ubiquinol-8  (cytosol)
   Genes: k141_362_47
   Rhea 29187, 29188; MetaNetX MNXR99641

19. NAD(P) transhydrogenase (periplasm), EC 1.6.1.1
   2 H+ [periplasm] + NADH [cytosol] + NADP+ [cytosol] => 2 H+ [cytosol] + NAD+ [cytosol] + NADPH [cytosol]
   Genes: k141_236_49
   MetaNetX MNXR104805

20. Thioredoxin reductase (NADPH), EC 1.6.4.5, 1.8.1.9
   H+ + NADPH + Oxidized thioredoxin => NADP+ + Reduced thioredoxin  (cytosol)
   Genes: k141_203_76 or k141_203_77 or k141_225_211 or k141_292_18 or k141_56_72 or (k141_203_77 and k141_225_211) or (k141_225_211 and k141_56_72)
   KEGG R02016; MetaNetX MNXR104766

21. Cytochrome oxidase bd (menaquinol-8: 2 protons) (periplasm)
   2 H+ [cytosol] + Menaquinol 8 [cytosol] + 0.5 O2 [cytosol] => H2O [cytosol] + 2 H+ [periplasm] + Menaquinone 8 [cytosol]
   Genes: k141_282_115 or (k141_122_113 and k141_199_74 and k141_282_115 and k141_282_116)
   MetaNetX MNXR97032

22. NADH dehydrogenase (menaquinone-8 & 0 protons)
   H+ + Menaquinone 8 + NADH => Menaquinol 8 + NAD+  (cytosol)
   Genes: k141_201_57 or (k141_115_14 and k141_115_15 and k141_115_17 and k141_115_19 and k141_115_20 and k141_115_21) or (k141_115_15 and k141_115_17 and k141_115_19 and k141_115_20 and k141_115_21 and k141_115_22)
   Rhea 29243, 29244; MetaNetX MNXR101863

23. NADH dehydrogenase (menaquinone-8 & 3 protons) (periplasm), EC 1.6.5.3
   4 H+ [cytosol] + Menaquinone 8 [cytosol] + NADH [cytosol] => 3 H+ [periplasm] + Menaquinol 8 [cytosol] + NAD+ [cytosol]
   Genes: (k141_115_15 and k141_115_17 and k141_115_19 and k141_115_20 and k141_115_21 and k141_115_22) or (k141_115_13 and k141_115_15 and k141_115_17 and k141_115_19 and k141_115_20 and k141_115_21 and k141_115_22)
   MetaNetX MNXR101865

24. NADPH Quinone Reductase (Menaquinone-8)
   H+ + Menaquinone 8 + NADPH => Menaquinol 8 + NADP+  (cytosol)
   Genes: k141_329_29
   Rhea 29115, 29116; MetaNetX MNXR101892